Cardiolipin Biosynthesis CL(18:2(9Z,12Z)/20:3(11Z,14Z,17Z)/20:2(11Z,14Z)/18:2(9Z,12Z)) (PW249889)

Organism: Homo sapiens
Category: Metabolic

Summary
Cardiolipin (CL) is an important component of the inner mitochondrial membrane where it constitutes about 20% of the total lipid composition. It is essential for the optimal function of numerous enzymes that are involved in mitochondrial energy metabolism (Wikipedia). Cardiolipin biosynthesis occurs mainly in the mitochondria, but there also exists an alternative synthesis route for CDP-diacylglycerol that takes place in the endoplasmic reticulum. This second route may supplement this pathway. All membrane-localized enzymes are coloured dark green in the image. First, dihydroxyacetone phosphate (or glycerone phosphate) from glycolysis is used by the cytosolic enzyme glycerol-3-phosphate dehydrogenase [NAD(+)] to synthesize sn-glycerol 3-phosphate. Second, the mitochondrial outer membrane enzyme glycerol-3-phosphate acyltransferase esterifies an acyl-group to the sn-1 position of sn-glycerol 3-phosphate to form 1-acyl-sn-glycerol 3-phosphate (lysophosphatidic acid or LPA). Third, the enzyme 1-acyl-sn-glycerol-3-phosphate acyltransferase converts LPA into phosphatidic acid (PA or 1,2-diacyl-sn-glycerol 3-phosphate) by esterifying an acyl-group to the sn-2 position of the glycerol backbone. PA is then transferred to the inner mitochondrial membrane to continue cardiolipin synthesis. Fourth, magnesium-dependent phosphatidate cytidylyltransferase catalyzes the conversion of PA into CDP-diacylglycerol. Fifth, CDP-diacylglycerol--glycerol-3-phosphate 3-phosphatidyltransferase synthesizes phosphatidylglycerophosphate (PGP). Sixth, phosphatidylglycerophosphatase and protein-tyrosine phosphatase dephosphorylates PGP to form phosphatidylglycerol (PG). Last, cardiolipin synthase catalyzes the synthesis of cardiolipin by transferring a phosphatidyl group from a second CDP-diacylglycerol to PG. It requires a divalent metal cation cofactor.

Reactions among these elements
1. Dihydroxyacetone phosphate + NADH => Glycerol 3-phosphate + NAD; catalyst: Glycerol-3-phosphate dehydrogenase [NAD(+)], cytoplasmic (GPD1)
2. Linoleoyl-CoA + Glycerol 3-phosphate => Coenzyme A + LysoPA(18:2(9Z,12Z)/0:0); catalyst: Glycerol-3-phosphate acyltransferase (GPAM), glycerol-3-phosphate acyltransferase

Proteins
Glycerol-3-phosphate dehydrogenase [NAD(+)], cytoplasmic (GPD1, P21695); 1-Acyl-sn-glycerol-3-phosphate acyltransferase epsilon (AGPAT5, Q9NUQ2); Phosphatidate cytidylyltransferase 2 (CDS2, O95674); CDP-diacylglycerol--glycerol-3-phosphate 3-phosphatidyltransferase, mitochondrial (PGS1, Q32NB8); Phosphatidylglycerophosphatase and protein-tyrosine phosphatase 1 (PTPMT1, Q8WUK0); Cardiolipin synthase (CRLS1, Q9UJA2); Glycerol-3-phosphate acyltransferase

Genes in the diagram
GPAM

Metabolites
CDP-DG(20:2(11Z,14Z)/18:2(9Z,12Z)); Coenzyme A; Cytidine monophosphate; Cytidine triphosphate; Dihydroxyacetone phosphate; Eicosatrienoyl-CoA; Glycerol 3-phosphate; Hydrogen Ion; Linoleoyl-CoA; LysoPA(18:2(9Z,12Z)/0:0); NAD; NADH; PG(16:0/16:0); Phosphate; Pyrophosphate; Water

References
PMID 16678169, PMID 21173190, PMID 22409430, PMID 16460752